Naphthalene degradation in Bifidobacterium animalis subsp. lactis BLC1
Subsystem of Path2Models BMID000000142006, a genome-scale metabolic model of Bifidobacterium animalis subsp. lactis BLC1. It holds 2 reactions and 1 gene.
The model assigns no subsystems; reactions are grouped by the KEGG pathway of their KEGG reaction, so a group may be only a fragment of its pathway. Arrows are two-way because the pipeline did not curate directions.

- H(+) + NADH(2-) + 1-naphthaldehyde <=> (1-naphthyl)methanol + NAD(+) in the intracellular. 1-hydroxymethylnaphthalene:NAD+ oxidoreductase (EC 1.1.1.1), encoded by BLC1_0360.
- H(+) + NADH(2-) + 2-naphthaldehyde <=> (2-naphthyl)methanol + NAD(+) in the intracellular. (2-naphthyl)methanol:NAD+ oxidoreductase (EC 1.1.1.1, 1.1.1.90), encoded by BLC1_0360.